Biotin metabolism - Klebsiella pneumoniae Kp52.145
KEGG pathway kpnk00780
Organism: Klebsiella pneumoniae Kp52.145 (Prokaryotes > Bacteria > Enterobacteria > Klebsiella)
The steps and any description are KEGG's general ones. This genome's genes are matched to them by orthology.
Class: Metabolism > Metabolism of cofactors and vitamins

Pimeloyl-ACP biosynthesis, BioC-BioH pathway, malonyl-ACP => pimeloyl-ACP (module M00572, complete in this genome)
1) Malonyl-[acyl-carrier protein] => Malonyl-[acp] methyl ester. S-Adenosyl-L-methionine + Malonyl-[acyl-carrier protein] <=> S-Adenosyl-L-homocysteine + Malonyl-[acp] methyl ester (R09543, EC 2.1.1.197). Catalysed by malonyl-CoA O-methyltransferase: bioC (BN49_1848).
2) Malonyl-[acp] methyl ester => 3-Ketoglutaryl-[acp] methyl ester. Malonyl-[acp] methyl ester + Malonyl-[acyl-carrier protein] <=> 3-Ketoglutaryl-[acp] methyl ester + CO2 + Acyl-carrier protein (R10115, EC 2.3.1.179, 2.3.1.41). Catalysed by 3-oxoacyl-[acyl-carrier-protein] synthase I: fabB (BN49_3930); 3-oxoacyl-[acyl-carrier-protein] synthase II: unnamed protein product (BN49_2180), unnamed protein product (BN49_2865).
3) 3-Ketoglutaryl-[acp] methyl ester => 3-Hydroxyglutaryl-[acp] methyl ester. 3-Ketoglutaryl-[acp] methyl ester + NADPH + H+ <=> 3-Hydroxyglutaryl-[acp] methyl ester + NADP+ (R10116, EC 1.1.1.100). Catalysed by 3-oxoacyl-[acyl-carrier protein] reductase: fabG (BN49_2178), unnamed protein product (BN49_3128), fabG2 (BN49_2804), unnamed protein product (BN49_3652), unnamed protein product (BN49_1676).
4) 3-Hydroxyglutaryl-[acp] methyl ester => Enoylglutaryl-[acp] methyl ester. 3-Hydroxyglutaryl-[acp] methyl ester <=> Enoylglutaryl-[acp] methyl ester + H2O (R10117, EC 4.2.1.59). Catalysed by 3-hydroxyacyl-[acyl-carrier-protein] dehydratase: fabZ (BN49_4144).
5) Enoylglutaryl-[acp] methyl ester => Glutaryl-[acp] methyl ester. Enoylglutaryl-[acp] methyl ester + NADPH + H+ <=> Glutaryl-[acp] methyl ester + NADP+ (R10118, EC 1.3.1.10). Catalysed by enoyl-[acyl-carrier protein] reductase I: fabI (BN49_2422).
6) Glutaryl-[acp] methyl ester => 3-Ketopimeloyl-[acp] methyl ester. Glutaryl-[acp] methyl ester + Malonyl-[acyl-carrier protein] <=> 3-Ketopimeloyl-[acp] methyl ester + CO2 + Acyl-carrier protein (R10119, EC 2.3.1.179, 2.3.1.41). Catalysed by 3-oxoacyl-[acyl-carrier-protein] synthase I: fabB; 3-oxoacyl-[acyl-carrier-protein] synthase II: unnamed protein product.
7) 3-Ketopimeloyl-[acp] methyl ester => 3-Hydroxypimeloyl-[acp] methyl ester. 3-Ketopimeloyl-[acp] methyl ester + NADPH + H+ <=> 3-Hydroxypimeloyl-[acp] methyl ester + NADP+ (R10120, EC 1.1.1.100). Catalysed by 3-oxoacyl-[acyl-carrier protein] reductase: fabG, unnamed protein product, fabG2.
8) 3-Hydroxypimeloyl-[acp] methyl ester => Enoylpimeloyl-[acp] methyl ester. 3-Hydroxypimeloyl-[acp] methyl ester <=> Enoylpimeloyl-[acp] methyl ester + H2O (R10121, EC 4.2.1.59). Catalysed by 3-hydroxyacyl-[acyl-carrier-protein] dehydratase: fabZ.
9) Enoylpimeloyl-[acp] methyl ester => Pimeloyl-[acyl-carrier protein] methyl ester. Enoylpimeloyl-[acp] methyl ester + NADPH + H+ <=> Pimeloyl-[acyl-carrier protein] methyl ester + NADP+ (R10122, EC 1.3.1.10). Catalysed by enoyl-[acyl-carrier protein] reductase I: fabI.
10) Pimeloyl-[acyl-carrier protein] methyl ester => Pimeloyl-[acyl-carrier protein]. Pimeloyl-[acyl-carrier protein] methyl ester + H2O <=> Pimeloyl-[acyl-carrier protein] + Methanol (R09725, EC 3.1.1.85). Catalysed by pimeloyl-[acyl-carrier protein] methyl ester esterase: bioH (BN49_0335).

Biotin biosynthesis, pimeloyl-ACP/CoA => biotin (module M00123, complete in this genome)
1) Pimeloyl-[acyl-carrier protein] => 8-Amino-7-oxononanoate. Pimeloyl-[acyl-carrier protein] + L-Alanine <=> 8-Amino-7-oxononanoate + Acyl-carrier protein + CO2 (R10124, EC 2.3.1.47). Catalysed by 8-amino-7-oxononanoate synthase: bioF (BN49_1847).
2) New starting compound: Pimeloyl-CoA => 8-Amino-7-oxononanoate. Pimeloyl-CoA + L-Alanine <=> 8-Amino-7-oxononanoate + CoA + CO2 (R03210, EC 2.3.1.47). Catalysed by 8-amino-7-oxononanoate synthase: bioF.
3) 8-Amino-7-oxononanoate => 7,8-Diaminononanoate. S-Adenosyl-L-methionine + 8-Amino-7-oxononanoate <=> S-Adenosyl-4-methylthio-2-oxobutanoate + 7,8-Diaminononanoate (R03231, EC 2.6.1.62). Catalysed by adenosylmethionine---8-amino-7-oxononanoate aminotransferase: bioA (BN49_1845).
4) 7,8-Diaminononanoate => Dethiobiotin. ATP + 7,8-Diaminononanoate + CO2 <=> ADP + Orthophosphate + Dethiobiotin (R03182, EC 6.3.3.3). Catalysed by dethiobiotin synthetase: bioD (BN49_1849), bioD2 (BN49_2685).
5) Dethiobiotin => Biotin. Dethiobiotin + Sulfur donor + 2 S-Adenosyl-L-methionine + 2 e- + 2 H+ <=> Biotin + 2 L-Methionine + 2 5'-Deoxyadenosine (R01078, EC 2.8.1.6). Catalysed by biotin synthase: bioB (BN49_1846).

Further reactions
* 8-Amino-7-(carboxyamino)nonanoate => Dethiobiotin. 8-Amino-7-(carboxyamino)nonanoate + ATP <=> Dethiobiotin + ADP + Orthophosphate (R12934, EC 6.3.3.3). Catalysed by dethiobiotin synthetase: bioD, bioD2.
* Biotin => Biotinyl-5'-AMP. ATP + Biotin <=> Diphosphate + Biotinyl-5'-AMP (R01074, EC 6.3.4.15). Catalysed by BirA family transcriptional regulator, biotin operon repressor / biotin---[acetyl-CoA-carboxylase] ligase: birA (BN49_4485).
* Biotinyl-5'-AMP => Holo-[carboxylase]. Biotinyl-5'-AMP + Apo-[carboxylase] <=> AMP + Holo-[carboxylase] (R05145, EC 6.3.4.15). Catalysed by BirA family transcriptional regulator, biotin operon repressor / biotin---[acetyl-CoA-carboxylase] ligase: birA.
* Biotin sulfoxide => Biotin. Biotin sulfoxide + NADPH + H+ <=> Biotin + NADP+ + H2O (R10127, EC 1.-.-.-). Catalysed by biotin/methionine sulfoxide reductase: unnamed protein product (BN49_1700), bisC (BN49_0207).

Modules complete in this genome
* Biotin biosynthesis, pimeloyl-ACP/CoA => biotin (M00123)
* Pimeloyl-ACP biosynthesis, BioC-BioH pathway, malonyl-ACP => pimeloyl-ACP (M00572)
